AGORA2 Mycobacterium avium subsp paratuberculosis JQ6: Butanoate metabolism
Organism: Mycobacterium avium subsp paratuberculosis JQ6
9 reactions and 41 genes.
Reactions are grouped by the subsystem they have in other AGORA2 strains.

reaction | equation | compartment | EC | gene rule | PMID
ACOAD2: acyl-CoA dehydrogenase (hexanoyl-CoA) | proton + trans-Hex-2-enoyl-CoA + Nicotinamide adenine dinucleotide - reduced <-> Hexanoyl-CoA (n-C6:0CoA) + Nicotinamide adenine dinucleotide | cytoplasm | 1.3.8.1 | IC39_RS04475 or IC39_RS03540 or IC39_RS09305 or IC39_RS09635 or IC39_RS04005 or IC39_RS10320 or IC39_RS13160 or IC39_RS15030 or IC39_RS06720 or IC39_RS14720 or IC39_RS17475 | -
GLUTCOADH2: glutaryl-CoA dehydrogenase | Flavin adenine dinucleotide oxidized + glutaryl-CoA(5-) + proton -> crotonoyl-CoA(4-) + Carbon dioxide + Flavin adenine dinucleotide reduced | cytoplasm | 1.3.8.6 | IC39_RS08480 | -
ACOAD1: acyl-CoA dehydrogenase (butanoyl-CoA) | crotonoyl-CoA(4-) + proton + Nicotinamide adenine dinucleotide - reduced <-> Butanoyl-CoA + Nicotinamide adenine dinucleotide | cytoplasm | 1.3.8.1 | IC39_RS17475 or IC39_RS04005 or IC39_RS10320 or IC39_RS13160 or IC39_RS06720 or IC39_RS14720 or IC39_RS15030 or IC39_RS09305 or IC39_RS09635 or IC39_RS03540 or IC39_RS04475 or IC39_RS05110 or IC39_RS06465 or IC39_RS10170 or IC39_RS11755 or WP_003874038.1 or WP_003874836.1 or IC39_RS22245 or IC39_RS05340 or IC39_RS22390 or IC39_RS13520 or IC39_RS05320 or IC39_RS08485 or IC39_RS17225 | -
ACOAD1fi: acyl-CoA dehydrogenase (butanoyl-CoA) | Butanoyl-CoA + Flavin adenine dinucleotide oxidized -> crotonoyl-CoA(4-) + Flavin adenine dinucleotide reduced | cytoplasm | - | IC39_RS21365 or IC39_RS03525 or IC39_RS04850 or IC39_RS13120 or IC39_RS17350 or IC39_RS04640 or IC39_RS04615 | -
HMGL: Hydroxymethylglutaryl-CoA lyase | Hydroxymethylglutaryl-CoA -> Acetoacetate + Acetyl-CoA | cytoplasm | 4.1.3.4 | WP_016705945.1 or IC39_RS13130 | -
PHPB2i: acetoacetyl-CoA reductase reversible | Acetoacetyl-CoA + proton + Nicotinamide adenine dinucleotide phosphate - reduced -> (S)-3-hydroxybutanoyl-CoA(4-) + Nicotinamide adenine dinucleotide phosphate | cytoplasm | - | IC39_RS08035 or WP_010950182.1 or IC39_RS08035 or WP_010950182.1 | -
3HBCOAE: (S)-3-Hydroxybutanoyl-coa[c] 3-epimerase | (S)-3-hydroxybutanoyl-CoA(4-) <-> (R)-3-hydroxybutanoyl-CoA(4-) | cytoplasm | 5.1.2.3 | IC39_RS04105 or IC39_RS22255 or IC39_RS22255 or IC39_RS04105 | -
SSALxr: succinate-semialdehyde dehydrogenase (NAD), reversible | Water + Nicotinamide adenine dinucleotide + Succinic semialdehyde <-> 2 proton + Nicotinamide adenine dinucleotide - reduced + Succinate | cytoplasm | 1.2.1.16, 1.2.1.24 | IC39_RS09535 or WP_003873462.1 | -
SSALyr: succinate-semialdehyde dehydrogenase (NADP), reversible | Water + Nicotinamide adenine dinucleotide phosphate + Succinic semialdehyde <-> 2 proton + Nicotinamide adenine dinucleotide phosphate - reduced + Succinate | cytoplasm | 1.2.1.16 | WP_003874063.1 | -

Genes: IC39_RS04105, IC39_RS22255, IC39_RS17475, IC39_RS04005, IC39_RS10320, IC39_RS13160, IC39_RS06720, IC39_RS14720, IC39_RS15030, IC39_RS09305, IC39_RS09635, IC39_RS03540, IC39_RS04475, IC39_RS05110, IC39_RS06465, IC39_RS10170, IC39_RS11755, WP_003874038.1, WP_003874836.1, IC39_RS22245, IC39_RS05340, IC39_RS22390, IC39_RS13520, IC39_RS05320, IC39_RS08485, IC39_RS17225, IC39_RS21365, IC39_RS03525, IC39_RS04850, IC39_RS13120, IC39_RS17350, IC39_RS04640, IC39_RS04615, IC39_RS08480, WP_016705945.1, IC39_RS13130, IC39_RS08035, WP_010950182.1, IC39_RS09535, WP_003873462.1, WP_003874063.1